Glutathione metabolism in Roseicyclus elongatus DSM 19469
Subsystem of KBase model GCF_000590925.1, a genome-scale metabolic model of Roseicyclus elongatus DSM 19469. It holds 6 reactions and 10 genes.
The model file names no subsystems; reactions are grouped by the subsystem or pathway that their identifiers have in BiGG, VMH, KEGG or MetaCyc, so a group may be only a fragment of its pathway.

reaction | equation | compartment | EC | gene rule | PMID
rxn00351_c0: gamma-L-Glutamyl-L-cysteine:glycine ligase (ADP-forming) | ATP + Glycine + gamma-Glutamylcysteine -> ADP + Phosphate + GSH + H+ | cytosol | 6.3.2.3 | ROSELON_RS01855 | -
rxn00205_c0: Glutathione:hydrogen-peroxide oxidoreductase | H2O2 + 2 GSH -> 2 H2O + Oxidized glutathione | cytosol | 1.11.1.9 | ROSELON_RS09600 | -
rxn00086_c0: glutathione:NADP+ oxidoreductase | NADP + 2 GSH <-> NADPH + H+ + Oxidized glutathione | cytosol | 1.6.4.2, 1.8.1.7 | ROSELON_RS00405 | -
rxn00350_c0: glutathione gamma-glutamylaminopeptidase | H2O + GSH <-> L-Glutamate + Cys-Gly | cytosol | 2.3.2.2, 3.4.19.13 | ROSELON_RS03900 and ROSELON_RS01520 | -
rxn00646_c0: L-Glutamate:L-cysteine gamma-ligase (ADP-forming) | ATP + L-Glutamate + L-Cysteine -> ADP + Phosphate + H+ + gamma-Glutamylcysteine | cytosol | 6.3.2.2 | ROSELON_RS03275 | -
rxn00650_c0: L-cysteinylglycine dipeptidase | H2O + Cys-Gly <-> Glycine + L-Cysteine | cytosol | 3.4.11.1, 3.4.11.2, 3.4.11.23 | ROSELON_RS04570 or ROSELON_RS17105 or ROSELON_RS15455 or ROSELON_RS05690 | -

Genes: ROSELON_RS01855, ROSELON_RS03275, ROSELON_RS04570, ROSELON_RS17105, ROSELON_RS15455, ROSELON_RS05690, ROSELON_RS09600, ROSELON_RS03900, ROSELON_RS01520, ROSELON_RS00405